Nitrogen metabolism in an organism or community that the file does not name
Subsystem of SRR9205772.asm1 (Gibbons-Lab/2021_microbiome_course_data), a genome-scale metabolic model of an organism or community that the file does not name. It holds 14 reactions and 10 genes.
The model file names no subsystems; reactions are grouped by the subsystem or pathway that their identifiers have in BiGG, VMH, KEGG or MetaCyc, so a group may be only a fragment of its pathway.

reaction | equation | compartment | EC | gene rule | PMID
Agmatine deaminase | Agmatine + H2O => N-Carbamoylputrescine + Ammonium | cytosol | 3.5.3.12 | k141_98_178 | -
N-carbamoylputrescine amidohydrolase | N-Carbamoylputrescine + 2 H2O + H+ => Bicarbonate + Ammonium + Putrescine | cytosol | - | k141_98_177 | -
Allantoinase | Allantoin + H2O => Allantoate + H+ | cytosol | 3.5.2.5 | k141_122_249 | -
Glycine cleavage system, cytosol | CO2 + 5,10-Methylenetetrahydrofolate + NADH + Ammonium => Glycine + NAD+ + 5,6,7,8-Tetrahydrofolate | cytosol | 1.4.4.2, 1.8.1.4, 2.1.2.10 | k141_124_89 | -
NADH:flavorubredoxin oxidoreductase | H+ + NADH + 2 Nitric oxide => H2O + Nitrous oxide + NAD+ | cytosol | 1.7.1.14 | k141_85_135 | -
Nitrous oxide reductase (nadh) | H+ + Nitrous oxide + NADH => H2O + Nitrogen + NAD+ | cytosol | 1.7.99.6 | k141_98_7 | -
Nitrite Reductase (NADPH) | 5 H+ + 3 NADPH + Nitrite => 2 H2O + 3 NADP+ + Ammonium | cytosol | 1.7.1.4 | k141_66_2 | -
Nitrite Reductase (Ubiquinole-8, periplasm) | 2 H+ [periplasm] + Nitrite [periplasm] + 3 Ubiquinol-8 [cytosol] => 2 H2O [periplasm] + Ammonium [periplasm] + 3 Ubiquinone-8 [cytosol] | several | - | k141_102_43 | -
Nitrite Reductase (Menaquinole-8, periplasm) | 2 H+ [periplasm] + 3 Menaquinol 8 [cytosol] + Nitrite [periplasm] => 2 H2O [periplasm] + 3 Menaquinone 8 [cytosol] + Ammonium [periplasm] | several | - | k141_102_43 | -
Nitrite reductase (NADH) | 4 H+ + 3 NADH + Nitrite => H2O + 3 NAD+ + Ammonium hydroxide | cytosol | - | k141_66_2 | -
Nitrite reductase (NADPH) | 4 H+ + 3 NADPH + Nitrite => H2O + 3 NADP+ + Ammonium hydroxide | cytosol | 1.7.1.4 | k141_66_2 | -
Ureidoglycolate hydrolase | H2O + 2 H+ + (-)-Ureidoglycolate => CO2 + Glyoxylate + 2 Ammonium | cytosol | 3.5.1.116, 3.5.3.19 | - | -
Glutamate dehydrogenase (NAD) | L-Glutamate + H2O + NAD+ <=> 2-Oxoglutarate + 2 H+ + NADH + Ammonia | cytosol | 1.4.1.2, 1.4.1.3, 1.4.1.4 | k141_70_12 | -
L-glutamate ferredoxin oxidoreductase | 2-Oxoglutarate + 2 Reduced ferredoxin + L-Glutamine + 2 H+ => 2 Oxidized ferredoxin + 2 L-Glutamate | cytosol | 1.4.7.1 | k141_65_72 | -

Genes: k141_98_178, k141_122_249, k141_98_177, k141_70_12, k141_65_72, k141_124_89, k141_98_7, k141_85_135, k141_66_2, k141_102_43